D-galactose degradation IV in an organism or community that the file does not name
Subsystem of filtered-Reactions.tbl (DriesClose/Validation-PaRMMoSaHN), a genome-scale metabolic model of an organism or community that the file does not name. It holds 23 reactions and 5 genes.

- NAD + Glycerol <-> H+ + NADH + D-Glyceraldehyde in the cytosol. Glycerol:NAD+ oxidoreductase (EC 1.1.1.1), encoded by OCPOBL_02805 or OCPOBL_03470 or OCPOBL_06535 or OCPOBL_08295 or OCPOBL_15640.
- NADP + Glycerol <-> H+ + NADPH + D-Glyceraldehyde in the cytosol. Glycerol:NADP+ oxidoreductase (EC 1.1.1.21, 1.1.1.139), encoded by OCPOBL_02805 or OCPOBL_03470.
- NADP + Xylitol <-> H+ + NADPH + Xylose in the cytosol. Xylitol:NADP+ oxidoreductase (EC 1.1.1.21, 1.1.1.139), encoded by OCPOBL_02805 or OCPOBL_03470.
- NAD + L-Lyxitol <-> H+ + NADH + L-Arabinose in the cytosol. L-Arabitol:NAD+ 1-oxidoreductase (EC 1.1.1.21, 1.1.1.139), encoded by OCPOBL_02805 or OCPOBL_03470.
- NADP + L-Lyxitol <-> H+ + NADPH + L-Arabinose in the cytosol. L-Arabitol:NADP+ 1-oxidoreductase (EC 1.1.1.21, 1.1.1.139), encoded by OCPOBL_02805 or OCPOBL_03470.
- NADP + Sorbitol <-> H+ + D-Glucose + NADPH in the cytosol. D-Glucitol:NADP+ 1-oxidoreductase (EC 1.1.1.21, 1.1.1.139), encoded by OCPOBL_02805 or OCPOBL_03470.
- NADP + 1,2-Propanediol <-> H+ + NADPH + Lactaldehyde in the cytosol. Propane-1,2-diol:NAD+ 1-oxidoreductase (EC 1.1.1.21, 1.1.1.139), encoded by OCPOBL_02805 or OCPOBL_03470.
- NAD + Lactaldehyde <-> H+ + NADH + 2-Oxopropanal in the cytosol. Lactaldehyde:NAD+ 1-oxidoreductase (EC 1.1.1.21, 1.1.1.139), encoded by OCPOBL_02805 or OCPOBL_03470.
- NAD + D-Lactaldehyde <-> H+ + NADH + 2-Oxopropanal in the cytosol. (R)-Lactaldehyde:NAD+ oxidoreductase (EC 1.1.1.21, 1.1.1.139), encoded by OCPOBL_02805.
- NAD + Alditol <-> H+ + NADH + Aldose in the cytosol. Alditol:NAD+ 1-oxidoreductase (EC 1.1.1.21, 1.1.1.139), encoded by OCPOBL_02805 or OCPOBL_03470.
- NADP + Alditol <-> H+ + NADPH + Aldose in the cytosol. Alditol:NADP+ 1-oxidoreductase (EC 1.1.1.21, 1.1.1.139), encoded by OCPOBL_02805 or OCPOBL_03470.
- H+ + NADH + Galactose <-> NAD + Dulcose in the cytosol. galactitol:NAD+ 1-oxidoreductase (EC 1.1.1.21, 1.1.1.139), encoded by OCPOBL_02805 or OCPOBL_03470.
- H+ + NADPH + Galactose <-> NADP + Dulcose in the cytosol. galactitol:NADP+ 1-oxidoreductase (EC 1.1.1.21, 1.1.1.139), encoded by OCPOBL_02805 or OCPOBL_03470.
- H+ + NADH + beta D-Galactose <-> NAD + Dulcose in the cytosol. galactitol:NAD+ 1-oxidoreductase (EC 1.1.1.21, 1.1.1.139), encoded by OCPOBL_02805 or OCPOBL_03470.
- H+ + NADPH + beta D-Galactose <-> NADP + Dulcose in the cytosol. galactitol:NADP+ 1-oxidoreductase (EC 1.1.1.21, 1.1.1.139), encoded by OCPOBL_02805 or OCPOBL_03470.
- NADP + Xylitol <-> H+ + NADPH + alpha-D-Xylose in the cytosol. xylitol:NADP+ oxidoreductase (EC 1.1.1.21, 1.1.1.139), encoded by OCPOBL_02805 or OCPOBL_03470.
- NADP + Xylitol <-> H+ + NADPH + beta-D-Xylose in the cytosol. xylitol:NADP+ oxidoreductase (EC 1.1.1.21, 1.1.1.139), encoded by OCPOBL_02805 or OCPOBL_03470.
- NAD + L-Lyxitol <-> H+ + NADH + beta-L-Arabinose in the cytosol. L-Arabitol:NAD+ 1-oxidoreductase (EC 1.1.1.21, 1.1.1.139), encoded by OCPOBL_02805 or OCPOBL_03470.
- NADP + L-Lyxitol <-> H+ + NADPH + beta-L-Arabinose in the cytosol. L-Arabitol:NADP+ 1-oxidoreductase (EC 1.1.1.21, 1.1.1.139), encoded by OCPOBL_02805 or OCPOBL_03470.
- NAD + L-Lyxitol <-> H+ + NADH + alpha-L-Arabinose in the cytosol. L-Arabitol:NAD+ 1-oxidoreductase (EC 1.1.1.21, 1.1.1.139), encoded by OCPOBL_02805 or OCPOBL_03470.
- NADP + L-Lyxitol <-> H+ + NADPH + alpha-L-Arabinose in the cytosol. L-Arabitol:NADP+ 1-oxidoreductase (EC 1.1.1.21, 1.1.1.139), encoded by OCPOBL_02805 or OCPOBL_03470.
- NADP + (2S)-propane-1,2-diol <-> H+ + NADPH + L-Lactaldehyde in the cytosol. Propane-1,2-diol:NAD+ 1-oxidoreductase (EC 1.1.1.21, 1.1.1.139), encoded by OCPOBL_02805 or OCPOBL_03470.
- NADP + (R)-1,2-Propanediol <-> H+ + NADPH + D-Lactaldehyde in the cytosol. Propane-1,2-diol:NAD+ 1-oxidoreductase (EC 1.1.1.21, 1.1.1.139), encoded by OCPOBL_02805 or OCPOBL_03470.

Genes: OCPOBL_02805, OCPOBL_03470, OCPOBL_06535, OCPOBL_08295, OCPOBL_15640